blankName (saracardoso/Metabolic_Models): Phenylalanine metabolism
Organism: Homo sapiens
6 reactions and 3 genes.

1. Phenylalanine Transaminase, Mitochondrial, EC 2.6.1.58
   AKG + phenylalanine <=> glutamate + phenylpyruvate  (mitochondria)
   Genes: GOT2 or TAT
   MetaNetX MNXR102631

2. Formation of Phenyl-Lactate, EC 1.1.1.28
   NAD+ + Phenyllactate => H+ + NADH + phenylpyruvate  (cytosol) Closed in the default model.

3. Hydroxylation of 3- (3-Hydroxyphenyl)Propionate, EC 3.1.1.4
   H+ + NADPH + O2 + 3-(3-Hydroxy-Phenyl)Propionate => H2O + NADP+ + 3-(3-Hydroxy-Phenyl)Propionate Hydroxy Derivative  (cytosol)
   Evidence: PMID 11375750

4. Glucuronidation of 3- (3-Hydroxyphenyl)Propionate Hydroxy Derivative
   UDP-glucuronate + 3-(3-Hydroxy-Phenyl)Propionate Hydroxy Derivative => H+ + UDP + 3-(3-Hydroxy-Phenyl)Propionate Hydroxy Derivative Glucuronide  (cytosol)
   Evidence: PMID 11375750

5. Phenylacetate Coenzyme A Ligase, Mitochondrial
   ATP + CoA + phenylacetate => AMP + PPi + phenylacetyl-CoA  (mitochondria) Closed in the default model.

6. Glycine-N-Acetyltransferase
   glycine + phenylacetyl-CoA => CoA + H+ + phenylacetylglycine  (mitochondria)
   Genes: GLYAT
   Evidence: PMID 18854818, 21591676
   Rhea 27853, 27850; MetaNetX MNXR102612 Closed in the default model.

Genes: GOT2, TAT, GLYAT